Organism: Porphyromonas asaccharolytica DSM 20707
Category: Metabolite Pathway / Metabolic
Propagated by homology from SMP0001910

## Description
Curcumin is metabolized by being reduced through a NADPH dependent curcumin reductase resulting in a dihydrocurcumin. This compound is then reduced again through a NADPH-dependent dihydrocurcumin reductase resulting in a tetrahydrocurcumin. It is not know yet how this compound enters E.coli

Pathway: Curcumin Degradation (SMP0461276, PW479959)